Path2Models BMID000000140716: Pentose phosphate pathway
Organism: Synechocystis sp. PCC 6803 substr. PCC-N
28 reactions and 44 genes.
The model assigns no subsystems; reactions are grouped by the KEGG pathway of their KEGG reaction, so a group may be only a fragment of its pathway. Arrows are two-way because the pipeline did not curate directions.

reaction | equation | compartment | EC | gene rule | PMID
D-fructose-1,6-bisphosphate D-glyceraldehyde-3-phosphate-lyase (glycerone-phosphate-forming) | D-fructofuranose 1,6-bisphosphate(4-) <=> D-glyceraldehyde 3-phosphate + glycerone phosphate | intracellular | 4.1.2.13 | SYNPCCN_1828 or SYNPCCN_2217 or MetaCyc_GJOT_1852_MONOMER or MetaCyc_GJOT_2257_MONOMER | -
2-dehydro-3-deoxy-D-gluconate-6-phosphate D-glyceraldehyde-3-phosphate-lyase | pyruvate + D-glyceraldehyde 3-phosphate <=> 2-dehydro-3-deoxy-6-phosphonato-D-gluconate(3-) | intracellular | 4.1.2.-, 4.1.2.14 | SYNPCCN_2668 or MetaCyc_GJOT_2715_MONOMER | -
6-Phospho-D-gluconate hydro-lyase(2-dehydro-3-deoxy-6-phospho-D-gluconate-forming) | H2O + 2-dehydro-3-deoxy-6-phosphonato-D-gluconate(3-) <=> 6-phosphonatooxy-D-gluconate | intracellular | 4.2.1.12 | MetaCyc_GJOT_3158_MONOMER | -
6-phospho-D-gluconate:NADP+ 2-oxidoreductase (decarboxylating) | CO(2) + D-ribulose 5-phosphate(2-) + NADPH <=> 6-phosphonatooxy-D-gluconate + NADP(+) | intracellular | 1.1.1.-, 1.1.1.44 | SYNPCCN_2139 or MetaCyc_GJOT_2172_MONOMER | -
6-Phospho-D-glucono-1,5-lactone lactonohydrolase | H2O + 6-O-phosphono-D-glucono-1,5-lactone <=> H(+) + 6-phosphonatooxy-D-gluconate | intracellular | 3.1.1.31 | SYNPCCN_3020 or MetaCyc_GJOT_3077_MONOMER | -
D-glucose-6-phosphate:NADP+ 1-oxidoreductase | H(+) + 6-O-phosphono-D-glucono-1,5-lactone + NADPH <=> NADP(+) + beta-D-glucose 6-phosphate(2-) | intracellular | 1.1.1.49 | SYNPCCN_0876 or MetaCyc_GJOT_886_MONOMER | -
alpha-D-Glucose 6-phosphate ketol-isomerase | alpha-D-glucose 6-phosphate(2-) <=> beta-D-glucose 6-phosphate(2-) | intracellular | 5.1.3.15, 5.3.1.9 | SYNPCCN_1592 | -
beta-D-Glucose:NADP+ 1-oxoreductase | H(+) + D-glucono-1,5-lactone + NADPH <=> beta-D-glucose + NADP(+) | intracellular | 1.1.1.119, 1.1.1.47 | SYNPCCN_1153 or MetaCyc_GJOT_451_MONOMER or MetaCyc_GJOT_1168_MONOMER | -
beta-D-Glucose:NAD+ 1-oxoreductase | H(+) + NADH(2-) + D-glucono-1,5-lactone <=> beta-D-glucose + NAD(+) | intracellular | 1.1.1.118, 1.1.1.47 | SYNPCCN_1153 | -
beta-D-Glucose:oxygen 1-oxidoreductase | beta-D-glucose + dioxygen <=> hydrogen peroxide + D-glucono-1,5-lactone | intracellular | 1.1.3.4, 1.1.3.5 | SYNPCCN_1153 | -
D-glucose:acceptor 1-oxidoreductase | AH2 + D-glucono-1,5-lactone <=> D-glucopyranose + an oxidized electron acceptor | intracellular | 1.1.99.10, 1.1.99.35 | MetaCyc_GJOT_451_MONOMER or MetaCyc_GJOT_1168_MONOMER | -
D-Glucono-1,5-lactone lactonohydrolase | H2O + D-glucono-1,5-lactone <=> H(+) + D-gluconate | intracellular | 3.1.1.17 | - | -
D-glyceraldehyde 3-phosphate:NADP+ oxidoreductase | H2O + NADP(+) + D-glyceraldehyde 3-phosphate <=> 2 H(+) + 3-phospho-D-glycerate + NADPH | intracellular | 1.2.1.9 | MetaCyc_GJOT_1047_MONOMER | -
2-deoxy-D-ribose-5-phosphate acetaldehyde-lyase (D-glyceraldehyde-3-phosphate-forming) | D-glyceraldehyde 3-phosphate + acetaldehyde <=> 2-deoxy-D-ribofuranose 5-phosphate(2-) | intracellular | 4.1.2.4 | SYNPCCN_1086 or MetaCyc_GJOT_1101_MONOMER | -
2-deoxy-D-ribose 1-phosphate 1,5-phosphomutase | 2-deoxy-alpha-D-ribose 1-phosphate(2-) <=> 2-deoxy-D-ribofuranose 5-phosphate(2-) | intracellular | 5.4.2.7 | - | -
Sedoheptulose-7-phosphate:D-glyceraldehyde-3-phosphate glycolaldehyde transferase | sedoheptulose 7-phosphate(2-) + D-glyceraldehyde 3-phosphate <=> D-xylulose 5-phosphate(2-) + D-ribose 5-phosphate | intracellular | 2.2.1.1 | SYNPCCN_0735 or MetaCyc_GJOT_744_MONOMER | -
ATP:D-ribose-5-phosphate diphosphotransferase | H(+) + AMP + 5-phosphoribosyl diphosphate <=> ATP + D-ribose 5-phosphate | intracellular | 2.7.6.1 | SYNPCCN_2640 or MetaCyc_GJOT_2687_MONOMER | -
D-ribose-5-phosphate aldose-ketose-isomerase | D-ribulose 5-phosphate(2-) <=> D-ribose 5-phosphate | intracellular | 5.3.1.20, 5.3.1.6 | SYNPCCN_1752 or SYNPCCN_2448 or MetaCyc_GJOT_1776_MONOMER or MetaCyc_GJOT_2492_MONOMER | -
D-Ribose 1,5-phosphomutase | alpha-D-ribose 1-phosphate(2-) <=> D-ribose 5-phosphate | intracellular | 5.4.2.2, 5.4.2.7 | SYNPCCN_3051 | -
D-Ribulose-5-phosphate 3-epimerase | D-xylulose 5-phosphate(2-) <=> D-ribulose 5-phosphate(2-) | intracellular | 5.1.3.1 | SYNPCCN_1561 or MetaCyc_GJOT_1581_MONOMER | -
D-Fructose 6-phosphate:D-glyceraldehyde-3-phosphate glycolaldehyde transferase | D-xylulose 5-phosphate(2-) + D-erythrose 4-phosphate(2-) <=> D-glyceraldehyde 3-phosphate + beta-D-fructofuranose 6-phosphate(2-) | intracellular | 2.2.1.1 | SYNPCCN_0735 or MetaCyc_GJOT_744_MONOMER | -
sedoheptulose-7-phosphate:D-glyceraldehyde-3-phosphate glyceronetransferase | D-erythrose 4-phosphate(2-) + beta-D-fructofuranose 6-phosphate(2-) <=> sedoheptulose 7-phosphate(2-) + D-glyceraldehyde 3-phosphate | intracellular | 2.2.1.2 | SYNPCCN_0236 or MetaCyc_GJOT_238_MONOMER | -
D-Xylulose 5-phosphate D-glyceraldehyde-3-phosphate-lyase (adding phosphate; acetyl-phosphate-forming) | H2O + acetyl phosphate(2-) + D-glyceraldehyde 3-phosphate <=> D-xylulose 5-phosphate(2-) + phosphate | intracellular | 4.1.2.22, 4.1.2.9 | MetaCyc_GJOT_3159_MONOMER | -
ATP:D-fructose-6-phosphate 1-phosphotransferase | H(+) + D-fructofuranose 1,6-bisphosphate(4-) + ADP <=> ATP + beta-D-fructofuranose 6-phosphate(2-) | intracellular | 2.7.1.11 | SYNPCCN_0269 or SYNPCCN_2805 or SYNPCCN_1411 or SYNPCCN_1843 or MetaCyc_GJOT_272_MONOMER or MetaCyc_GJOT_2853_MONOMER | -
D-Fructose-1,6-bisphosphate 1-phosphohydrolase | H2O + D-fructofuranose 1,6-bisphosphate(4-) <=> beta-D-fructofuranose 6-phosphate(2-) + phosphate | intracellular | 3.1.3.11 | SYNPCCN_1411 or SYNPCCN_1843 or SYNPCCN_0269 or SYNPCCN_2805 or MetaCyc_GJOT_1429_MONOMER or MetaCyc_GJOT_1867_MONOMER | -
alpha-D-Glucose 6-phosphate ketol-isomerase | beta-D-fructofuranose 6-phosphate(2-) <=> alpha-D-glucose 6-phosphate(2-) | intracellular | 5.3.1.9 | SYNPCCN_1592 or MetaCyc_GJOT_1613_MONOMER | -
ADP:D-fructose-6-phosphate 1-phosphotransferase | H(+) + AMP + D-fructofuranose 1,6-bisphosphate(4-) <=> ADP + beta-D-fructofuranose 6-phosphate(2-) | intracellular | 2.7.1.146 | SYNPCCN_0269 or SYNPCCN_1411 or SYNPCCN_1843 or SYNPCCN_2805 | -
ATP:(R)-glycerate 2-phosphotransferase | H(+) + 2-phospho-D-glycerate + ADP <=> D-glycerate + ATP | intracellular | 2.7.1.165, 2.7.1.31 | MetaCyc_GJOT_883_MONOMER | -